Path2Models BMID000000140728: Butirosin and neomycin biosynthesis
Organism: Shewanella sp. (strain W3-18-1)
2 reactions and 6 genes.
The model assigns no subsystems; reactions are grouped by the KEGG pathway of their KEGG reaction, so a group may be only a fragment of its pathway. Arrows are two-way because the pipeline did not curate directions.

reaction | equation | compartment | EC | gene rule | PMID
MNXR55427_i: FMNH2:NAD+ oxidoreductase | 2 H(+) + NADH(2-) + flavin mononucleotide <-> FMNH2 + NAD(+) | intracellular | 1.5.1.-, 1.5.1.29, 1.5.1.39, 1.5.1.41, 1.5.1.42 | Sputw3181_0588 or MetaCyc_GCOY_1331_MONOMER or MetaCyc_GCOY_1780_MONOMER or MetaCyc_GCOY_1998_MONOMER | -
MNXR55424_i: FMNH2:NADP+ oxidoreductase | 2 H(+) + flavin mononucleotide + NADPH <-> FMNH2 + NADP(+) | intracellular | 1.5.1.-, 1.5.1.29, 1.5.1.38, 1.5.1.39 | Sputw3181_0588 or MetaCyc_GCOY_604_MONOMER or MetaCyc_GCOY_3252_MONOMER | -